# Riboflavin metabolism - Acinetobacter sp. Ac-14
KEGG pathway acic00740
Organism: Acinetobacter sp. Ac-14 (Prokaryotes > Bacteria > other Gammaproteobacteria > Acinetobacter)
Derived from the reference map by orthology, which does not show that the pathway is active here.
Only part of this genome's gene assignments is listed here.
Class: Metabolism > Metabolism of cofactors and vitamins

Reactions
GTP => 2,5-Diamino-6-(5-phospho-D-ribosylamino)pyrimidin-4(3H)-one. GTP + 4 H2O <=> Formate + 2,5-Diamino-6-(5-phospho-D-ribosylamino)pyrimidin-4(3H)-one + 2 Orthophosphate (R00425, EC 3.5.4.25). Catalysed by GTP cyclohydrolase II: ribA (IOD65_02935); 3,4-dihydroxy 2-butanone 4-phosphate synthase / GTP cyclohydrolase II: ribB (IOD65_01480).
2,5-Diamino-6-(5-phospho-D-ribosylamino)pyrimidin-4(3H)-one => 5-Amino-6-(5'-phosphoribosylamino)uracil. 2,5-Diamino-6-(5-phospho-D-ribosylamino)pyrimidin-4(3H)-one + H2O <=> 5-Amino-6-(5'-phosphoribosylamino)uracil + Ammonia (R03459, EC 3.5.4.26). Catalysed by diaminohydroxyphosphoribosylaminopyrimidine deaminase / 5-amino-6-(5-phosphoribosylamino)uracil reductase: ribD (IOD65_18550).
5-Amino-6-(5'-phosphoribosylamino)uracil => 5-Amino-6-(5'-phospho-D-ribitylamino)uracil. 5-Amino-6-(5'-phospho-D-ribitylamino)uracil + NADP+ <=> 5-Amino-6-(5'-phosphoribosylamino)uracil + NADPH + H+ (R03458, EC 1.1.1.193). Catalysed by diaminohydroxyphosphoribosylaminopyrimidine deaminase / 5-amino-6-(5-phosphoribosylamino)uracil reductase: ribD.
D-Ribulose 5-phosphate => L-3,4-Dihydroxybutan-2-one 4-phosphate. D-Ribulose 5-phosphate <=> L-3,4-Dihydroxybutan-2-one 4-phosphate + Formate (R07281, EC 4.1.99.12). Catalysed by 3,4-dihydroxy 2-butanone 4-phosphate synthase: ribB (IOD65_15565); 3,4-dihydroxy 2-butanone 4-phosphate synthase / GTP cyclohydrolase II: ribB.
5-Amino-6-(1-D-ribitylamino)uracil + L-3,4-Dihydroxybutan-2-one 4-phosphate => 6,7-Dimethyl-8-(D-ribityl)lumazine. 5-Amino-6-(1-D-ribitylamino)uracil + L-3,4-Dihydroxybutan-2-one 4-phosphate <=> 6,7-Dimethyl-8-(D-ribityl)lumazine + 2 H2O + Orthophosphate (R04457, EC 2.5.1.78). Catalysed by 6,7-dimethyl-8-ribityllumazine synthase: ribE (IOD65_01475).
FMN => Reduced FMN. Reduced FMN + NAD+ <=> FMN + NADH + H+ (R05705, EC 1.5.1.36). Catalysed by 4-hydroxyphenylacetate 3-hydroxylase, reductase component: IOD65_09535.
Riboflavin => Reduced riboflavin. Reduced riboflavin + NAD+ <=> Riboflavin + NADH + H+ (R09750, EC 1.5.1.36). Catalysed by 4-hydroxyphenylacetate 3-hydroxylase, reductase component: IOD65_09535.
FAD => FADH2. FADH2 + NAD+ <=> FAD + NADH + H+ (R09748, EC 1.5.1.36). Catalysed by 4-hydroxyphenylacetate 3-hydroxylase, reductase component: IOD65_09535.
Prenol => Dimethylallyl phosphate. Prenol + ATP <=> Dimethylallyl phosphate + ADP (R12897, EC 2.7.1.-). Catalysed by hydroxyethylthiazole kinase: thiM (IOD65_08035).
